AGORA2 Enterococcus faecium E1039: Glutamate metabolism
Organism: Enterococcus faecium E1039
7 reactions and 9 genes.

reaction | equation | compartment | EC | gene rule | PMID
D-Glutamate hydro-lyase (cyclizing) | D-Glutamate <=> 5-Oxo-D-proline + H2O | cytosol | - | WP_002319109.1 or EFME1039_RS10885 | -
glutamate racemase | D-Glutamate <=> L-glutamate | cytosol | 5.1.1.3 | 645663.4.1327.peg | -
L-Alanine Transaminase | 2-Oxoglutarate + L-alanine <=> L-glutamate + Pyruvate | cytosol | 2.6.1.2 | 645663.4.203.peg | -
ATP:L-glutamate 1-phosphotransferase | ATP + L-glutamate + H+ <=> ADP + L-Glutamyl 1-phosphate | cytosol | - | EFME1039_RS15110 or WP_002319589.1 | -
Glutamine Synthetase | ATP + L-glutamate + Ammonium => ADP + L-glutamine + H+ + phosphate | cytosol | 6.3.1.2 | 645663.4.2444_18.peg | -
glutaminase | L-glutamine + H2O => L-glutamate + Ammonium | cytosol | 1.4.1.13, 1.4.7.1, 3.5.1.2, 3.5.1.38, 4.3.3.6, 6.3.4.2, 6.3.5.2, 6.3.5.4, 6.3.5.5 | 645663.4.182.peg | -
glutamate dehydrogenase (NADP) | L-glutamate + H2O + NADP+ <=> 2-Oxoglutarate + H+ + NADPH + Ammonium | cytosol | 1.4.1.4 | 645663.4.1409_8.peg | -